Exchange and demand reactions in Geobacter metallireducens GS-15
Subsystem of KBase model GCF_000012925.1, a genome-scale metabolic model of Geobacter metallireducens GS-15. It holds 67 reactions.

Boundary reactions, extracellular space, leaves the system: CO2; Gly-Gln; Gly-Tyr; Gly-Phe; ala-L-asp-L; Gly-Leu; Gly-Cys; ala-L-glu-L; Nitrate; Salicin; Sorbitol; Dulcose; L-Isoleucine; D-Mannose; Hg2+; gly-glu-L; D-Mannitol; Sucrose; met-L-ala-L; Maltose; ocdca; Ala-His; Palmitate; Ursin; Gly-Met; Taurine; L-Leucine; Cys-Gly; H2S2O3; ala-L-Thr-L; 4-Hydroxy-benzylalcohol; Ala-Gln; L-Valine; Cd2+; gly-pro-L; L-alanylglycine; Myristic acid; Ala-Leu; gly-asn-L; GLUM; PPi; gly-asp-L; Pb; N-Acetyl-D-glucosamine; TRHL; D-Fructose.

Boundary reactions, extracellular space, both ways: Fe2+; Co2+; Zn2+; Mg; Cl-; Mn2+; fe3; D-Glucose; NH3; Na+; Phosphate; Ca2+; K+; O2; H+; H2O; Cu2+; Sulfate.

Boundary reactions, cytosol, leaves the system: glycogen(n-1); S-Adenosyl-4-methylthio-2-oxobutanoate; Biomass.